S-Adenosyl-L-Methionine Biosynthesis (SMP0448757)

Organism: Escherichia coli 536
Category: Metabolite Pathway / Metabolic
Propagated by homology from SMP0000857

Description
S-adenosyl-L-methionine biosynthesis(SAM) is synthesized in the cytosol of the cell from L-methionine and ATP. This reaction is catalyzed by methionine adenosyltransferase. L methione is taken up from the environment through a complex reaction coupled transport and then proceeds too synthesize the s adenosylmethionine through a adenosylmethionine synthase. S-adenosylmethionine then interacts with a hydrogen ion through an adenosylmethionine decarboxylase resulting in a carbon dioxide and a S-adenosyl 3-methioninamine. This compound interacts with a putrescine through a spermidine synthase resulting in a spermidine, a hydrogen ion and a S-methyl-5'-thioadenosine. The latter compound is degraded by interacting with a water molecule through a 5' methylthioadenosine nucleosidase resulting in an adenine and a S-methylthioribose which is then release into the environment

References
PMID 3316212, PMID 8202364, PMID 9278503, PMID 2666401, PMID 3526348, PMID 9524204, PMID 8941345, PMID 2157212, PMID 8077207, PMID 9097039, PMID 6094561, PMID 8231813, PMID 16738553, PMID 7904973, PMID 12169620, PMID 1459951